SRR9222392.asm1 (Gibbons-Lab/2021_microbiome_course_data): Nucleotides
Organism: an organism or community that the file does not name
5 reactions and 2 genes.
The model file names no subsystems; reactions are grouped by the subsystem or pathway that their identifiers have in BiGG, VMH, KEGG or MetaCyc, so a group may be only a fragment of its pathway.

reaction | equation | compartment | EC | gene rule | PMID
Adenylate kinase (d form) | DAMP + DATP ⇌ 2 DADP | cytosol | - | k79_842_56 | -
ADPglucose diphosphatase | ADPglucose + H2O → AMP + D-Glucose 1-phosphate + 2 H+ | cytosol | 3.6.1.13, 3.6.1.21, 3.6.1.9 | k79_298_58 | -
Adenylate kinase | CMP + CTP ⇌ 2 CDP | cytosol | - | k79_842_56 | -
Adenylate kinase | CTP + DCMP ⇌ CDP + DCDP | cytosol | - | k79_842_56 | -
Sulfate adenylyltransferase | ATP + H+ + Sulfate → Adenosine 5'-phosphosulfate + Diphosphate | cytosol | 2.7.7.4 | - | -